Metabolite Repair in an organism or community that the file does not name
Subsystem of SRR9274807.asm1 (Gibbons-Lab/2021_microbiome_course_data), a genome-scale metabolic model of an organism or community that the file does not name. It holds 8 reactions and 1 gene.
The model file names no subsystems; reactions are grouped by the subsystem or pathway that their identifiers have in BiGG, VMH, KEGG or MetaCyc, so a group may be only a fragment of its pathway.

1. NADH hydratase (NADHHR)
   H2O + NADH → (R)-NADHX  (cytosol)
   Genes: k141_68_24 (can also be spontaneous)

2. NADHX epimerase (NADHXE)
   Adenosine 5'-(3-{5-[(2S)-5-carbamoyl-2-hydroxy-3,4-dihydropyridin-1-yl]-5-deoxy-?-D-ribofuranosyl} dihydrogen diphosphate) ⇌ (R)-NADHX  (cytosol)

3. NADH hydratase (NADHHS)
   H2O + NADH → Adenosine 5'-(3-{5-[(2S)-5-carbamoyl-2-hydroxy-3,4-dihydropyridin-1-yl]-5-deoxy-?-D-ribofuranosyl} dihydrogen diphosphate)  (cytosol)
   Genes: k141_68_24 (can also be spontaneous)

4. NADHX dehydratase (NADHXD)
   ADP + Adenosine 5'-(3-{5-[(2S)-5-carbamoyl-2-hydroxy-3,4-dihydropyridin-1-yl]-5-deoxy-?-D-ribofuranosyl} dihydrogen diphosphate) → AMP + H+ + NADH + Phosphate  (cytosol)

5. NADPH hydratase (NADPHHR)
   H2O + NADPH → (R)-NADPHX  (cytosol)
   Genes: k141_68_24 (can also be spontaneous)

6. NADPHX epimerase (NADPHXE)
   (R)-NADPHX ⇌ (S)-NADPHX  (cytosol)

7. NADPHX dehydratase (NADPHXD)
   ADP + (S)-NADPHX → AMP + H+ + NADPH + Phosphate  (cytosol)

8. NADPH hydratase (NADPHHS)
   H2O + NADPH → (S)-NADPHX  (cytosol)
   Genes: k141_68_24 (can also be spontaneous)